Fatty acid synthesis in Bifidobacterium longum subsp longum 44B
Subsystem of AGORA2 Bifidobacterium longum subsp longum 44B, a genome-scale metabolic model of Bifidobacterium longum subsp longum 44B, version 2.01. It holds 72 reactions and 6 genes.

reaction | equation | compartment | EC | gene rule | PMID
10-methyl-3-oxo-undecanoyl-ACPNADP+ oxidoreductase | 10-methyl-3-oxo-undecanoyl-ACP + proton + Nicotinamide adenine dinucleotide phosphate - reduced <=> 10-methyl-3-hydroxy-undecanoyl-ACP + Nicotinamide adenine dinucleotide phosphate | cytosol | 1.1.1.100 | HMPREF1312_RS05855 | -
10-methyl-3-oxo-dodecanoyl-ACPNADP+ oxidoreductase | 10-methyl-3-oxo-dodecanoyl-ACP + proton + Nicotinamide adenine dinucleotide phosphate - reduced <=> 10-methyl-3-hydroxy-dodecanoyl-ACP + Nicotinamide adenine dinucleotide phosphate | cytosol | 1.1.1.100 | HMPREF1312_RS05855 | -
11-methyl-3-oxo-dodecanoyl-ACPNADP+ oxidoreductase | 11-methyl-3-oxo-dodecanoyl-ACP + proton + Nicotinamide adenine dinucleotide phosphate - reduced <=> 11-methyl-3-hydroxy-dodecanoyl-ACP + Nicotinamide adenine dinucleotide phosphate | cytosol | 1.1.1.100 | HMPREF1312_RS05855 | -
12-methyl-3-oxo-tridecanoyl-ACPNADP+ oxidoreductase | 12-methyl-3-oxo-tridecanoyl-ACP + proton + Nicotinamide adenine dinucleotide phosphate - reduced <=> 12-methyl-3-hydroxy-tridecanoyl-ACP + Nicotinamide adenine dinucleotide phosphate | cytosol | 1.1.1.100 | HMPREF1312_RS05855 | -
12-methyl-3-oxo-tetra-decanoyl-ACPNADP+ oxidoreductase | 12-methyl-3-oxo-tetra-decanoyl-ACP + proton + Nicotinamide adenine dinucleotide phosphate - reduced <=> 12-methyl-3-hydroxy-tetra-decanoyl-ACP + Nicotinamide adenine dinucleotide phosphate | cytosol | 1.1.1.100 | HMPREF1312_RS05855 | -
13-methyl-3-oxo-tetra-decanoyl-ACPNADP+ oxidoreductase | 13-methyl-3-oxo-tetra-decanoyl-ACP + proton + Nicotinamide adenine dinucleotide phosphate - reduced <=> 13-methyl-3-hydroxy-tetra-decanoyl-ACP + Nicotinamide adenine dinucleotide phosphate | cytosol | 1.1.1.100 | HMPREF1312_RS05855 | -
14-methyl-3-oxo-pentadecanoyl-ACPNADP+ oxidoreductase | 14-methyl-3-oxo-pentadecanoyl-ACP + proton + Nicotinamide adenine dinucleotide phosphate - reduced <=> 14-methyl-3-hydroxy-pentadecanoyl-ACP + Nicotinamide adenine dinucleotide phosphate | cytosol | 1.1.1.100 | HMPREF1312_RS05855 | -
14-methyl-3-oxo-hexa-decanoyl-ACPNADP+ oxidoreductase | 14-methyl-3-oxo-hexa-decanoyl-ACP + proton + Nicotinamide adenine dinucleotide phosphate - reduced <=> 14-methyl-3-hydroxy-hexa-decanoyl-ACP + Nicotinamide adenine dinucleotide phosphate | cytosol | 1.1.1.100 | HMPREF1312_RS05855 | -
15-methyl-3-oxo-hexa-decanoyl-ACPNADP+ oxidoreductase | 15-methyl-3-oxo-hexa-decanoyl-ACP + proton + Nicotinamide adenine dinucleotide phosphate - reduced <=> 15-methyl-3-hydroxy-hexa-decanoyl-ACP + Nicotinamide adenine dinucleotide phosphate | cytosol | 1.1.1.100 | HMPREF1312_RS05855 | -
4-methyl-3-oxo-pentanoyl-ACPNADP+ oxidoreductase | 4-methyl-3-oxo-pentanoyl-ACP + proton + Nicotinamide adenine dinucleotide phosphate - reduced <=> 4-methyl-3-hydroxy-pentanoyl-ACP + Nicotinamide adenine dinucleotide phosphate | cytosol | 1.1.1.100 | HMPREF1312_RS05855 | -
4-methyl-3-oxo-hexanoyl-ACPNADP+ oxidoreductase | 4-methyl-3-oxo-hexanoyl-ACP + proton + Nicotinamide adenine dinucleotide phosphate - reduced <=> 4-methyl-3-hydroxy-hexanoyl-ACP + Nicotinamide adenine dinucleotide phosphate | cytosol | 1.1.1.100 | HMPREF1312_RS05855 | -
5-methyl-3-oxo-hexanoyl-ACPNADP+ oxidoreductase | 5-methyl-3-oxo-hexanoyl-ACP + proton + Nicotinamide adenine dinucleotide phosphate - reduced <=> 5-methyl-3-hydroxy-hexanoyl-ACP + Nicotinamide adenine dinucleotide phosphate | cytosol | 1.1.1.100 | HMPREF1312_RS05855 | -
6-methyl-3-oxo-heptanoyl-ACPNADP+ oxidoreductase | 6-methyl-3-oxo-heptanoyl-ACP + proton + Nicotinamide adenine dinucleotide phosphate - reduced <=> 6-methyl-3-hydroxy-heptanoyl-ACP + Nicotinamide adenine dinucleotide phosphate | cytosol | 1.1.1.100 | HMPREF1312_RS05855 | -
6-methyl-3-oxo-octanoyl-ACPNADP+ oxidoreductase | 6-methyl-3-oxo-octanoyl-ACP + proton + Nicotinamide adenine dinucleotide phosphate - reduced <=> 6-methyl-3-hydroxy-octanoyl-ACP + Nicotinamide adenine dinucleotide phosphate | cytosol | 1.1.1.100 | HMPREF1312_RS05855 | -
7-methyl-3-oxo-octanoyl-ACPNADP+ oxidoreductase | 7-methyl-3-oxo-octanoyl-ACP + proton + Nicotinamide adenine dinucleotide phosphate - reduced <=> 7-methyl-3-hydroxy-octanoyl-ACP + Nicotinamide adenine dinucleotide phosphate | cytosol | 1.1.1.100 | HMPREF1312_RS05855 | -
8-methyl-3-oxo-decanoyl-ACPNADP+ oxidoreductase | 8-methyl-3-oxo-decanoyl-ACP + proton + Nicotinamide adenine dinucleotide phosphate - reduced <=> 8-methyl-3-hydroxy-decanoyl-ACP + Nicotinamide adenine dinucleotide phosphate | cytosol | 1.1.1.100 | HMPREF1312_RS05855 | -
8-methyl-3-oxo-nonanoyl-ACPNADP+ oxidoreductase | 8-methyl-3-oxo-nonanoyl-ACP + proton + Nicotinamide adenine dinucleotide phosphate - reduced <=> 8-methyl-3-hydroxy-nonanoyl-ACP + Nicotinamide adenine dinucleotide phosphate | cytosol | 1.1.1.100 | HMPREF1312_RS05855 | -
9-methyl-3-oxo-decanoyl-ACPNADP+ oxidoreductase | 9-methyl-3-oxo-decanoyl-ACP + proton + Nicotinamide adenine dinucleotide phosphate - reduced <=> 9-methyl-3-hydroxy-decanoyl-ACP + Nicotinamide adenine dinucleotide phosphate | cytosol | 1.1.1.100 | HMPREF1312_RS05855 | -
Fatty-Acid- Coenzyme A Ligase (Tetradecanoate) | ATP + Coenzyme A + tetradecanoate (n-C14:0) => AMP + Diphosphate + Tetradecanoyl-CoA (n-C14:0CoA) | cytosol | 6.2.1.3 | HMPREF1312_RS09885 or HMPREF1312_RS01000 or HMPREF1312_RS00305 or HMPREF1312_RS00465 | -
C160 Fatty Acid Activation | ATP + Coenzyme A + Hexadecanoate (n-C16:0) => AMP + Palmitoyl-CoA (n-C16:0CoA) + Diphosphate | cytosol | 6.2.1.3 | HMPREF1312_RS09885 or HMPREF1312_RS01000 or HMPREF1312_RS00305 or HMPREF1312_RS00465 | -
Fatty-Acid- Coenzyme A Ligase (Hexadecenoate) | ATP + Coenzyme A + Hexadecenoate (n-C16:1) <=> AMP + Hexadecenoyl-CoA (n-C16:1CoA) + Diphosphate | cytosol | - | HMPREF1312_RS01000 or HMPREF1312_RS09885 or HMPREF1312_RS00305 or HMPREF1312_RS00465 | -
C180 Fatty Acid Activation | ATP + Coenzyme A + octadecanoate (n-C18:0) => AMP + Diphosphate + Stearoyl-CoA (n-C18:0CoA) | cytosol | 6.2.1.3 | HMPREF1312_RS00465 or HMPREF1312_RS00305 or HMPREF1312_RS01000 or HMPREF1312_RS09885 | -
C181 Fatty Acid Activation | ATP + Coenzyme A + octadecenoate (n-C18:1) => AMP + Octadecenoyl-CoA (n-C18:1CoA) + Diphosphate | cytosol | 6.2.1.3 | HMPREF1312_RS01000 or HMPREF1312_RS09885 or HMPREF1312_RS00305 or HMPREF1312_RS00465 | -
fatty-acid--CoA ligase (ANTEISO15) | ATP + Coenzyme A + Fatty acid (Anteiso-C15:0) <=> fa4coa,Anteiso-C15:0 CoA Anteisopentadecanoyl-CoA + AMP + Diphosphate | cytosol | 6.2.1.3 | HMPREF1312_RS01000 or HMPREF1312_RS09885 or HMPREF1312_RS00305 or HMPREF1312_RS00465 | -
fatty-acid--CoA ligase (ISO14) | ATP + Coenzyme A + Fatty acid (Iso-C14:0) <=> AMP + fa1coa,Iso-C14:0 CoA Isotetradecanoyl-CoA + Diphosphate | cytosol | 6.2.1.3 | HMPREF1312_RS00465 or HMPREF1312_RS00305 or HMPREF1312_RS01000 or HMPREF1312_RS09885 | -
fatty-acid--CoA ligase (ISO15) | ATP + Coenzyme A + Fatty acid (Iso-C15:0) <=> AMP + fa3coa,Iso-C15:0 CoA Isopentadecanoyl-CoA + Diphosphate | cytosol | 6.2.1.3 | HMPREF1312_RS00305 or HMPREF1312_RS00465 or HMPREF1312_RS09885 or HMPREF1312_RS01000 | -
fatty-acid--CoA ligase (ISO16) | ATP + Coenzyme A + Fatty acid (iso-C16:0) <=> AMP + fa6coa,Iso-C16:0 CoA Isohexadecanoyl-CoA + Diphosphate | cytosol | 6.2.1.3 | HMPREF1312_RS00465 or HMPREF1312_RS00305 or HMPREF1312_RS01000 or HMPREF1312_RS09885 | -
3-hydroxyacyl-CoA dehydrogenase (acetoacetyl-CoA) | Acetoacetyl-CoA + proton + Nicotinamide adenine dinucleotide - reduced <=> (S)-3-hydroxybutanoyl-CoA(4-) + Nicotinamide adenine dinucleotide | cytosol | 1.1.1.35 | (unknown gene and HMPREF1312_RS03090) or HMPREF1312_RS03090 | -
3-hydroxyacyl-CoA dehydrogenase (3-oxohexanoyl-CoA) | 3-Oxohexanoyl-CoA + proton + Nicotinamide adenine dinucleotide - reduced <=> (S)-3-Hydroxyhexanoyl-CoA + Nicotinamide adenine dinucleotide | cytosol | 1.1.1.35 | (unknown gene and HMPREF1312_RS03090) or HMPREF1312_RS03090 | -
3-hydroxyacyl-CoA dehydrogenase (3-oxooctanoyl-CoA) | 3-Oxooctanoyl-CoA + proton + Nicotinamide adenine dinucleotide - reduced <=> (S)-3-Hydroxyoctanoyl-CoA + Nicotinamide adenine dinucleotide | cytosol | 1.1.1.35 | (HMPREF1312_RS03090 and unknown gene) or HMPREF1312_RS03090 | -
3-hydroxyacyl-CoA dehydrogenase (3-oxodecanoyl-CoA) | 3-Oxodecanoyl-CoA + proton + Nicotinamide adenine dinucleotide - reduced <=> (S)-3-Hydroxydecanoyl-CoA + Nicotinamide adenine dinucleotide | cytosol | 1.1.1.35 | (unknown gene and HMPREF1312_RS03090) or HMPREF1312_RS03090 | -
3-hydroxyacyl-CoA dehydrogenase (3-oxododecanoyl-CoA) | 3-Oxododecanoyl-CoA + proton + Nicotinamide adenine dinucleotide - reduced <=> (S)-3-Hydroxydodecanoyl-CoA + Nicotinamide adenine dinucleotide | cytosol | 1.1.1.35 | (unknown gene and HMPREF1312_RS03090) or HMPREF1312_RS03090 | -
3-hydroxyacyl-CoA dehydrogenase (3-oxotetradecanoyl-CoA) | 3-Oxotetradecanoyl-CoA + proton + Nicotinamide adenine dinucleotide - reduced <=> (S)-3-Hydroxytetradecanoyl-CoA + Nicotinamide adenine dinucleotide | cytosol | 1.1.1.35 | (unknown gene and HMPREF1312_RS03090) or HMPREF1312_RS03090 | -
3-hydroxyacyl-CoA dehydrogenase (3-oxohexadecanoyl-CoA) | 3-oxopalmitoyl-CoA(4-) + proton + Nicotinamide adenine dinucleotide - reduced <=> (S)-3-Hydroxyhexadecanoyl-CoA + Nicotinamide adenine dinucleotide | cytosol | 1.1.1.35 | (HMPREF1312_RS03090 and unknown gene) or HMPREF1312_RS03090 | -
3-hydroxyacyl-CoA dehydrogenase (2-Methylacetoacetyl-CoA) | (2S,3S)-3-hydroxy-2-methylbutanoyl-CoA(4-) + Nicotinamide adenine dinucleotide <=> 2-methylacetoacetyl-CoA(4-) + proton + Nicotinamide adenine dinucleotide - reduced | cytosol | 1.1.1.35 | (HMPREF1312_RS03090 and unknown gene) or HMPREF1312_RS03090 | -
3-hydroxyadipyl-CoA dehydrogenase (NADH) | (3S)-3-Hydroxyadipyl-CoA + Nicotinamide adenine dinucleotide => proton + Nicotinamide adenine dinucleotide - reduced + 3-Oxoadipyl-CoA | cytosol | 1.1.1.35 | (unknown gene and HMPREF1312_RS03090) or HMPREF1312_RS03090 | -
b-ketoacyl synthetase (Iso-C17:0) | 17 proton + Isovaleryl-CoA + 6 Malonyl-CoA + 12 Nicotinamide adenine dinucleotide phosphate - reduced => 6 Carbon dioxide + 7 Coenzyme A + Fatty acid (Iso-C17:0) + 5 Water + 12 Nicotinamide adenine dinucleotide phosphate | cytosol | 2.3.1.41 | - | -
fatty-acid--CoA ligase (ISO17) | ATP + Coenzyme A + Fatty acid (Iso-C17:0) <=> AMP + fa11coa, Iso-C17:0 CoA Isoheptadecanoyl-CoA + Diphosphate | cytosol | 6.2.1.3 | HMPREF1312_RS00305 or HMPREF1312_RS00465 or HMPREF1312_RS01000 or HMPREF1312_RS09885 | -
b-ketoacyl synthetase (Anteiso-C17:0) | 2-methylbutanoyl-CoA(4-) + 17 proton + 6 Malonyl-CoA + 12 Nicotinamide adenine dinucleotide phosphate - reduced => 6 Carbon dioxide + 7 Coenzyme A + Fatty acid (Anteiso-C17:0) + 5 Water + 12 Nicotinamide adenine dinucleotide phosphate | cytosol | 2.3.1.41 | - | -
fatty-acid--CoA ligase (ANTEISO17) | ATP + Coenzyme A + Fatty acid (Anteiso-C17:0) <=> fa12coa,Anteiso-C17:0 CoA Anteisoheptadecanoyl-CoA + AMP + Diphosphate | cytosol | 6.2.1.3 | HMPREF1312_RS09885 or HMPREF1312_RS01000 or HMPREF1312_RS00305 or HMPREF1312_RS00465 | -
beta-ketoacyl-ACP synthase | Acetyl-ACP + proton + Malonyl-[acyl-carrier protein] => acyl carrier protein + Acetoacetyl-ACP + Carbon dioxide | cytosol | 2.3.1.41 | - | -
3-oxoacyl-[acyl-carrier-protein] reductase (n-C4:0) | Acetoacetyl-ACP + proton + Nicotinamide adenine dinucleotide phosphate - reduced <=> (3R)-3-Hydroxyacyl-[acyl-carrier protein] + Nicotinamide adenine dinucleotide phosphate | cytosol | 1.1.1.100 | HMPREF1312_RS05855 | -
3-hydroxyacyl-[acyl-carrier-protein] dehydratase (n-C4:0) | (3R)-3-Hydroxyacyl-[acyl-carrier protein] => But-2-enoyl-[acyl-carrier protein] + Water | cytosol | 4.2.1.59 | - | -
enoyl-[acyl-carrier-protein] reductase (NADH) (n-C4:0) | But-2-enoyl-[acyl-carrier protein] + proton + Nicotinamide adenine dinucleotide - reduced => Butyryl-ACP (n-C4:0ACP) + Nicotinamide adenine dinucleotide | cytosol | 1.3.1.9 | - | -
3-oxoacyl-[acyl-carrier-protein] synthase (n-C6:0) | Butyryl-ACP (n-C4:0ACP) + proton + Malonyl-[acyl-carrier protein] => 3-Oxohexanoyl-[acyl-carrier protein] + acyl carrier protein + Carbon dioxide | cytosol | 2.3.1.41 | - | -
3-oxoacyl-[acyl-carrier-protein] reductase (n-C6:0) | 3-Oxohexanoyl-[acyl-carrier protein] + proton + Nicotinamide adenine dinucleotide phosphate - reduced <=> (R)-3-Hydroxyhexanoyl-[acyl-carrier protein] + Nicotinamide adenine dinucleotide phosphate | cytosol | 1.1.1.100 | HMPREF1312_RS05855 | -
3-hydroxyacyl-[acyl-carrier-protein] dehydratase (n-C6:0) | (R)-3-Hydroxyhexanoyl-[acyl-carrier protein] => Water + trans-Hex-2-enoyl-[acyl-carrier protein] | cytosol | 4.2.1.59 | - | -
enoyl-[acyl-carrier-protein] reductase (NADH) (n-C6:0) | proton + Nicotinamide adenine dinucleotide - reduced + trans-Hex-2-enoyl-[acyl-carrier protein] => Hexanoyl-ACP (n-C6:0ACP) + Nicotinamide adenine dinucleotide | cytosol | 1.3.1.9 | - | -
3-oxoacyl-[acyl-carrier-protein] synthase (n-C8:0) | proton + Hexanoyl-ACP (n-C6:0ACP) + Malonyl-[acyl-carrier protein] => 3-Oxooctanoyl-[acyl-carrier protein] + acyl carrier protein + Carbon dioxide | cytosol | 2.3.1.41 | - | -
3-oxoacyl-[acyl-carrier-protein] reductase (n-C8:0) | 3-Oxooctanoyl-[acyl-carrier protein] + proton + Nicotinamide adenine dinucleotide phosphate - reduced <=> (R)-3-Hydroxyoctanoyl-[acyl-carrier protein] + Nicotinamide adenine dinucleotide phosphate | cytosol | 1.1.1.100 | HMPREF1312_RS05855 | -
3-hydroxyacyl-[acyl-carrier-protein] dehydratase (n-C8:0) | (R)-3-Hydroxyoctanoyl-[acyl-carrier protein] => Water + trans-Oct-2-enoyl-[acyl-carrier protein] | cytosol | 4.2.1.59 | - | -
enoyl-[acyl-carrier-protein] reductase (NADH) (n-C8:0) | proton + Nicotinamide adenine dinucleotide - reduced + trans-Oct-2-enoyl-[acyl-carrier protein] => Nicotinamide adenine dinucleotide + Octanoyl-ACP (n-C8:0ACP) | cytosol | 1.3.1.9 | - | -
3-oxoacyl-[acyl-carrier-protein] synthase (n-C10:0) | proton + Malonyl-[acyl-carrier protein] + Octanoyl-ACP (n-C8:0ACP) => 3-Oxodecanoyl-[acyl-carrier protein] + acyl carrier protein + Carbon dioxide | cytosol | 2.3.1.41 | - | -
3-oxoacyl-[acyl-carrier-protein] reductase (n-C10:0) | 3-Oxodecanoyl-[acyl-carrier protein] + proton + Nicotinamide adenine dinucleotide phosphate - reduced <=> (R)-3-Hydroxydecanoyl-[acyl-carrier protein] + Nicotinamide adenine dinucleotide phosphate | cytosol | 1.1.1.100 | HMPREF1312_RS05855 | -
3-hydroxyacyl-[acyl-carrier-protein] dehydratase (n-C10:0) | (R)-3-Hydroxydecanoyl-[acyl-carrier protein] => Water + trans-Dec-2-enoyl-[acyl-carrier protein] | cytosol | 4.2.1.59 | - | -
enoyl-[acyl-carrier-protein] reductase (NADH) (n-C10:0) | proton + Nicotinamide adenine dinucleotide - reduced + trans-Dec-2-enoyl-[acyl-carrier protein] => Decanoyl-ACP (n-C10:0ACP) + Nicotinamide adenine dinucleotide | cytosol | 1.3.1.9 | - | -
3-oxoacyl-[acyl-carrier-protein] synthase (n-C12:0) | Decanoyl-ACP (n-C10:0ACP) + proton + Malonyl-[acyl-carrier protein] => 3-Oxododecanoyl-[acyl-carrier protein] + acyl carrier protein + Carbon dioxide | cytosol | 2.3.1.41 | - | -
3-oxoacyl-[acyl-carrier-protein] reductase (n-C12:0) | 3-Oxododecanoyl-[acyl-carrier protein] + proton + Nicotinamide adenine dinucleotide phosphate - reduced <=> (R)-3-Hydroxydodecanoyl-[acyl-carrier protein] + Nicotinamide adenine dinucleotide phosphate | cytosol | 1.1.1.100 | HMPREF1312_RS05855 | -
3-hydroxyacyl-[acyl-carrier-protein] dehydratase (n-C12:0) | (R)-3-Hydroxydodecanoyl-[acyl-carrier protein] => Water + trans-Dodec-2-enoyl-[acyl-carrier protein] | cytosol | 4.2.1.59 | - | -
enoyl-[acyl-carrier-protein] reductase (NADH) (n-C12:0) | proton + Nicotinamide adenine dinucleotide - reduced + trans-Dodec-2-enoyl-[acyl-carrier protein] => Dodecanoyl-ACP (n-C12:0ACP) + Nicotinamide adenine dinucleotide | cytosol | 1.3.1.9 | - | -
3-oxoacyl-[acyl-carrier-protein] synthase (n-C14:0) | Dodecanoyl-ACP (n-C12:0ACP) + proton + Malonyl-[acyl-carrier protein] => 3-Oxotetradecanoyl-[acyl-carrier protein] + acyl carrier protein + Carbon dioxide | cytosol | 2.3.1.41 | - | -
3-oxoacyl-[acyl-carrier-protein] reductase (n-C14:0) | 3-Oxotetradecanoyl-[acyl-carrier protein] + proton + Nicotinamide adenine dinucleotide phosphate - reduced <=> (R)-3-Hydroxytetradecanoyl-[acyl-carrier protein] + Nicotinamide adenine dinucleotide phosphate | cytosol | 1.1.1.100 | HMPREF1312_RS05855 | -
3-hydroxyacyl-[acyl-carrier-protein] dehydratase (n-C14:0) | (R)-3-Hydroxytetradecanoyl-[acyl-carrier protein] => Water + trans-Tetradec-2-enoyl-[acyl-carrier protein] | cytosol | 4.2.1.59 | - | -
enoyl-[acyl-carrier-protein] reductase (NADH) (n-C14:0) | proton + Nicotinamide adenine dinucleotide - reduced + trans-Tetradec-2-enoyl-[acyl-carrier protein] => Myristoyl-ACP (n-C14:0ACP) + Nicotinamide adenine dinucleotide | cytosol | 1.3.1.9 | - | -
3-oxoacyl-[acyl-carrier-protein] synthase (n-C16:0) | proton + Malonyl-[acyl-carrier protein] + Myristoyl-ACP (n-C14:0ACP) => 3-Oxohexadecanoyl-[acyl-carrier protein] + acyl carrier protein + Carbon dioxide | cytosol | 2.3.1.41 | - | -
3-oxoacyl-[acyl-carrier-protein] reductase (n-C16:0) | 3-Oxohexadecanoyl-[acyl-carrier protein] + proton + Nicotinamide adenine dinucleotide phosphate - reduced <=> R-3-hydroxypalmitoyl-[acyl-carrier protein] + Nicotinamide adenine dinucleotide phosphate | cytosol | 1.1.1.100 | HMPREF1312_RS05855 | -
3-hydroxyacyl-[acyl-carrier-protein] dehydratase (n-C16:0) | R-3-hydroxypalmitoyl-[acyl-carrier protein] => Water + trans-Hexadec-2-enoyl-[acyl-carrier protein] | cytosol | 4.2.1.59 | - | -
enoyl-[acyl-carrier-protein] reductase (NADH) (n-C16:0) | proton + Nicotinamide adenine dinucleotide - reduced + trans-Hexadec-2-enoyl-[acyl-carrier protein] => Nicotinamide adenine dinucleotide + Palmitoyl-ACP (n-C16:0ACP) | cytosol | 1.3.1.9 | - | -
3-oxoacyl-[acyl-carrier-protein] synthase (n-C18:0) | proton + Malonyl-[acyl-carrier protein] + Palmitoyl-ACP (n-C16:0ACP) => 3-Oxooctadecanoyl-[acyl-carrier protein] + acyl carrier protein + Carbon dioxide | cytosol | 2.3.1.41 | - | -
3-oxoacyl-[acyl-carrier-protein] reductase (n-C18:0) | 3-Oxooctadecanoyl-[acyl-carrier protein] + proton + Nicotinamide adenine dinucleotide phosphate - reduced <=> (R)-3-Hydroxyoctadecanoyl-[acyl-carrier protein] + Nicotinamide adenine dinucleotide phosphate | cytosol | 1.1.1.100 | HMPREF1312_RS05855 | -
3-hydroxyacyl-[acyl-carrier-protein] dehydratase (n-C18:0) | (R)-3-Hydroxyoctadecanoyl-[acyl-carrier protein] => Water + trans-octadec-2-enoyl-[acyl-carrier protein] | cytosol | 4.2.1.59 | - | -
enoyl-[acyl-carrier-protein] reductase (NADH) (n-C18:0) | proton + Nicotinamide adenine dinucleotide - reduced + trans-octadec-2-enoyl-[acyl-carrier protein] => Nicotinamide adenine dinucleotide + Octadecanoyl-ACP (n-C18:0ACP) | cytosol | 1.3.1.9 | - | -

Genes: HMPREF1312_RS05855, HMPREF1312_RS09885, HMPREF1312_RS01000, HMPREF1312_RS00305, HMPREF1312_RS00465, HMPREF1312_RS03090